One subsystem of pair10_40-400REF (csiro/PLUM), a genome-scale metabolic model of Pseudomonas aeruginosa PAO1: 3 reactions.
The model file names no subsystems; reactions are grouped by the subsystem or pathway that their identifiers have in BiGG, VMH, KEGG or MetaCyc, so a group may be only a fragment of its pathway.

1. Diphthine synthase, EC 2.1.1.98
   S-Adenosyl-L-methionine + 2 3 Carboxy 3 aminopropyl L histidine C10H16N4O4 => S-Adenosyl-L-homocysteine + 2 3 Carboxy 3 methylammonio propyl L histidine C11H18N4O4 + H+  (cytosol)
   Rhea http://identifiers.org/rhea/20145, http://identifiers.org/rhea/20146

2. Metb1 (rev), EC 2.5.1.48
   O Acetyl L homoserine C6H11NO4 + L-Cysteine => L-Cystathionine + Acetate + H+  (cytosol)
   Rhea http://identifiers.org/rhea/30931, http://identifiers.org/rhea/30932

3. 3-hydroxy-2,4-pentadione 5-phosphate thiolase
   3-hydroxy-5-phosphonooxypentane-2,4-dione + CoA => Dihydroxyacetone phosphate + Acetyl-CoA  (cytosol)

Subsystem: Methionine Metabolism